A KEGG organism pathway
Organism: Pantoea phytostimulans (Prokaryotes > Bacteria > Enterobacteria > Pantoea)
Derived from the reference map by orthology, which does not show that the pathway is active here.
Only part of this genome's gene assignments is listed here. (part 2 of 7)

## Reaction sequence 7
(4) 5-(5-Phospho-D-ribosylaminoformimino)-1-(5-phosphoribosyl)-imidazole-4-carboxamide <=> N-(5'-Phospho-D-1'-ribulosylformimino)-5-amino-1-(5''-phospho-D-ribosyl)-4-imidazolecarboxamide (R04640, EC 5.3.1.16). Catalysed by phosphoribosylformimino-5-aminoimidazole carboxamide ribotide isomerase: hisA (ACF2G4_07740).
(5) N-(5'-Phospho-D-1'-ribulosylformimino)-5-amino-1-(5''-phospho-D-ribosyl)-4-imidazolecarboxamide <=> D-erythro-1-(Imidazol-4-yl)glycerol 3-phosphate. N-(5'-Phospho-D-1'-ribulosylformimino)-5-amino-1-(5''-phospho-D-ribosyl)-4-imidazolecarboxamide + L-Glutamine <=> D-erythro-1-(Imidazol-4-yl)glycerol 3-phosphate + 1-(5'-Phosphoribosyl)-5-amino-4-imidazolecarboxamide + L-Glutamate (R04558, EC 4.3.2.10). Catalysed by imidazole glycerol-phosphate synthase subunit HisF: hisF (ACF2G4_07745); imidazole glycerol-phosphate synthase subunit HisH: hisH (ACF2G4_07735).
(6) D-erythro-1-(Imidazol-4-yl)glycerol 3-phosphate <=> 3-(Imidazol-4-yl)-2-oxopropyl phosphate. D-erythro-1-(Imidazol-4-yl)glycerol 3-phosphate <=> 3-(Imidazol-4-yl)-2-oxopropyl phosphate + H2O (R03457, EC 4.2.1.19). Catalysed by imidazoleglycerol-phosphate dehydratase / histidinol-phosphatase: hisB (ACF2G4_07730).
(7) 3-(Imidazol-4-yl)-2-oxopropyl phosphate <=> L-Histidinol phosphate. L-Histidinol phosphate + 2-Oxoglutarate <=> 3-(Imidazol-4-yl)-2-oxopropyl phosphate + L-Glutamate (R03243, EC 2.6.1.9). Catalysed by histidinol-phosphate aminotransferase: hisC (ACF2G4_07725).
(8) L-Histidinol phosphate <=> L-Histidinol. L-Histidinol phosphate + H2O <=> L-Histidinol + Orthophosphate (R03013, EC 3.1.3.15). Catalysed by imidazoleglycerol-phosphate dehydratase / histidinol-phosphatase: hisB.
(9) L-Histidinol <=> L-Histidinal. L-Histidinol + NAD+ <=> L-Histidinal + NADH + H+ (R03012, EC 1.1.1.23). Catalysed by histidinol dehydrogenase: hisD (ACF2G4_07720).
(10) L-Histidinal <=> L-Histidine. L-Histidinal + H2O + NAD+ <=> L-Histidine + NADH + H+ (R01163, EC 1.1.1.23). Catalysed by histidinol dehydrogenase: hisD.

## Reaction sequence 8 (genes listed for only part of it)
(1) UDP-N-acetyl-alpha-D-glucosamine <=> UDP-3-O-(3-hydroxytetradecanoyl)-N-acetylglucosamine. (3R)-3-Hydroxytetradecanoyl-[acyl-carrier protein] + UDP-N-acetyl-alpha-D-glucosamine <=> Acyl-carrier protein + UDP-3-O-(3-hydroxytetradecanoyl)-N-acetylglucosamine (R04567, EC 2.3.1.129). Catalysed by UDP-N-acetylglucosamine acyltransferase: lpxA (ACF2G4_18205).
(2) UDP-3-O-(3-hydroxytetradecanoyl)-N-acetylglucosamine <=> UDP-3-O-(3-hydroxytetradecanoyl)-D-glucosamine. UDP-3-O-(3-hydroxytetradecanoyl)-N-acetylglucosamine + H2O <=> UDP-3-O-(3-hydroxytetradecanoyl)-D-glucosamine + Acetate (R04587, EC 3.5.1.108). Catalysed by UDP-3-O-[3-hydroxymyristoyl] N-acetylglucosamine deacetylase: lpxC (ACF2G4_17745).
(3) UDP-3-O-(3-hydroxytetradecanoyl)-D-glucosamine <=> UDP-2,3-bis(3-hydroxytetradecanoyl)glucosamine. UDP-3-O-(3-hydroxytetradecanoyl)-D-glucosamine + (3R)-3-Hydroxytetradecanoyl-[acyl-carrier protein] <=> UDP-2,3-bis(3-hydroxytetradecanoyl)glucosamine + Acyl-carrier protein (R04550, EC 2.3.1.191). Catalysed by UDP-3-O-[3-hydroxymyristoyl] glucosamine N-acyltransferase: lpxD (ACF2G4_18195).
(4) UDP-2,3-bis(3-hydroxytetradecanoyl)glucosamine <=> Lipid X. UDP-2,3-bis(3-hydroxytetradecanoyl)glucosamine + H2O <=> UMP + Lipid X (R04549, EC 3.6.1.54). Catalysed by UDP-2,3-diacylglucosamine hydrolase: lpxH (ACF2G4_00915).
(5) UDP-2,3-bis(3-hydroxytetradecanoyl)glucosamine + Lipid X <=> Lipid A disaccharide. UDP-2,3-bis(3-hydroxytetradecanoyl)glucosamine + Lipid X <=> UDP + Lipid A disaccharide (R04606, EC 2.4.1.182). Catalysed by lipid-A-disaccharide synthase: lpxB (ACF2G4_18210).
(6) Lipid A disaccharide <=> 2,3,2'3'-Tetrakis(3-hydroxytetradecanoyl)-D-glucosaminyl-1,6-beta-D-glucosamine 1,4'-bisphosphate. ATP + Lipid A disaccharide <=> ADP + 2,3,2'3'-Tetrakis(3-hydroxytetradecanoyl)-D-glucosaminyl-1,6-beta-D-glucosamine 1,4'-bisphosphate (R04657, EC 2.7.1.130). Catalysed by tetraacyldisaccharide 4'-kinase: lpxK (ACF2G4_02535).
(7) 2,3,2'3'-Tetrakis(3-hydroxytetradecanoyl)-D-glucosaminyl-1,6-beta-D-glucosamine 1,4'-bisphosphate <=> 3-Deoxy-D-manno-octulosonyl-lipid IV(A). 2,3,2'3'-Tetrakis(3-hydroxytetradecanoyl)-D-glucosaminyl-1,6-beta-D-glucosamine 1,4'-bisphosphate + CMP-3-deoxy-D-manno-octulosonate <=> 3-Deoxy-D-manno-octulosonyl-lipid IV(A) + CMP (R04658, EC 2.4.99.12). Catalysed by 3-deoxy-D-manno-octulosonic-acid transferase: waaA (ACF2G4_14060).
(8) 3-Deoxy-D-manno-octulosonyl-lipid IV(A) <=> KDO2-lipid IVA. 3-Deoxy-D-manno-octulosonyl-lipid IV(A) + CMP-3-deoxy-D-manno-octulosonate <=> KDO2-lipid IVA + CMP (R05074, EC 2.4.99.13). Catalysed by 3-deoxy-D-manno-octulosonic-acid transferase: waaA.
(9) KDO2-lipid IVA <=> Lauroyl-KDO2-lipid IV(A). Reaction R05146.
(10) Lauroyl-KDO2-lipid IV(A) <=> KDO2-lipid A. Tetradecanoyl-[acp] + Lauroyl-KDO2-lipid IV(A) <=> KDO2-lipid A + Acyl-carrier protein (R05075, EC 2.3.1.243). Catalysed by lauroyl-Kdo2-lipid IVA myristoyltransferase: lpxM (ACF2G4_06625).

## Reaction sequence 9 (genes listed for only part of it)
(1) alpha-D-Glucose <=> alpha-D-Glucose 6-phosphate. ATP + alpha-D-Glucose <=> ADP + alpha-D-Glucose 6-phosphate (R01786, EC 2.7.1.2). Catalysed by glucokinase: glk (ACF2G4_09085); glucokinase: ACF2G4_19885.
(2) alpha-D-Glucose 6-phosphate <=> D-Fructose 6-phosphate (R13199, EC 5.3.1.9). Catalysed by glucose-6-phosphate isomerase: pgi (ACF2G4_15785).
(3) D-Fructose 6-phosphate <=> D-Fructose 1,6-bisphosphate. Reaction R00756 or R05805.
(4) D-Fructose 1,6-bisphosphate <=> Glycerone phosphate + D-Glyceraldehyde 3-phosphate (R01068, EC 4.1.2.13). Catalysed by fructose-bisphosphate aldolase, class I: fbaB (ACF2G4_08040).
(5) Glycerone phosphate <=> D-Glyceraldehyde 3-phosphate. D-Glyceraldehyde 3-phosphate <=> Glycerone phosphate (R01015, EC 5.3.1.1). Catalysed by triosephosphate isomerase (TIM): ACF2G4_10760.
(6) D-Glyceraldehyde 3-phosphate <=> 3-Phospho-D-glyceroyl phosphate. D-Glyceraldehyde 3-phosphate + Orthophosphate + NAD+ <=> 3-Phospho-D-glyceroyl phosphate + NADH + H+ (R01061, EC 1.2.1.12). Catalysed by glyceraldehyde 3-phosphate dehydrogenase (phosphorylating): gapA (ACF2G4_06195).
(7) 3-Phospho-D-glyceroyl phosphate <=> 3-Phospho-D-glycerate. ATP + 3-Phospho-D-glycerate <=> ADP + 3-Phospho-D-glyceroyl phosphate (R01512, EC 2.7.2.3). Catalysed by phosphoglycerate kinase: pgk (ACF2G4_10890).
(8) 3-Phospho-D-glycerate <=> 2-Phospho-D-glycerate. 2-Phospho-D-glycerate <=> 3-Phospho-D-glycerate (R01518, EC 5.4.2.11). Catalysed by 2,3-bisphosphoglycerate-dependent phosphoglycerate mutase: gpmA (ACF2G4_01760); 2,3-bisphosphoglycerate-dependent phosphoglycerate mutase: gpmB (ACF2G4_17405).
(9) 2-Phospho-D-glycerate <=> Phosphoenolpyruvate. 2-Phospho-D-glycerate <=> Phosphoenolpyruvate + H2O (R00658, EC 4.2.1.11). Catalysed by enolase 1/2/3: eno (ACF2G4_10395).
(10) Phosphoenolpyruvate <=> Pyruvate. ATP + Pyruvate <=> ADP + Phosphoenolpyruvate (R00200, EC 2.7.1.40). Catalysed by pyruvate kinase: pykF (ACF2G4_04290), pyk (ACF2G4_06615).

## Reaction sequence 10
(1) Chorismate <=> 4-Hydroxybenzoate. 4-Hydroxybenzoate + Pyruvate <=> Chorismate (R01302, EC 4.1.3.40). Catalysed by chorismate lyase: ubiC (ACF2G4_15850).
(2) 4-Hydroxybenzoate + all-trans-Polyprenyl diphosphate <=> 4-Hydroxy-3-polyprenylbenzoate. all-trans-Polyprenyl diphosphate + 4-Hydroxybenzoate <=> 4-Hydroxy-3-polyprenylbenzoate + Diphosphate (R05000, EC 2.5.1.39). Catalysed by 4-hydroxybenzoate polyprenyltransferase: ubiA (ACF2G4_15855).
(3) 4-Hydroxy-3-polyprenylbenzoate <=> 2-Polyprenylphenol. 2-Polyprenylphenol + CO2 <=> 4-Hydroxy-3-polyprenylbenzoate (R04985, EC 4.1.1.98). Catalysed by 4-hydroxy-3-polyprenylbenzoate decarboxylase: ubiD (ACF2G4_15485).
(4) 2-Polyprenylphenol <=> 2-Polyprenyl-6-hydroxyphenol. 2-Polyprenylphenol + NADPH + H+ + Oxygen <=> 2-Polyprenyl-6-hydroxyphenol + NADP+ + H2O (R08768, EC 1.14.13.240). Catalysed by 2-polyprenylphenol 6-hydroxylase: ubiI (ACF2G4_10820).
(5) 2-Polyprenyl-6-hydroxyphenol <=> 2-Polyprenyl-6-methoxyphenol. 2-Polyprenyl-6-hydroxyphenol + S-Adenosyl-L-methionine <=> 2-Polyprenyl-6-methoxyphenol + S-Adenosyl-L-homocysteine (R08769, EC 2.1.1.222). Catalysed by 2-polyprenyl-6-hydroxyphenyl methylase / 3-demethylubiquinone-9 3-methyltransferase: ubiG (ACF2G4_08435).
(6) 2-Polyprenyl-6-methoxyphenol <=> 2-Methoxy-6-all-trans-polyprenyl-1,4-benzoquinol. 2-Polyprenyl-6-methoxyphenol + Oxygen <=> 2-Methoxy-6-all-trans-polyprenyl-1,4-benzoquinol + H2O (R12658, EC 1.14.13.-). Catalysed by 2-octaprenyl-6-methoxyphenol hydroxylase: ubiH (ACF2G4_10825).
(7) 2-Methoxy-6-all-trans-polyprenyl-1,4-benzoquinol <=> 5-Methoxy-2-methyl-3-(all-trans-polyprenyl)benzene-1,4-diol. S-Adenosyl-L-methionine + 2-Methoxy-6-all-trans-polyprenyl-1,4-benzoquinol <=> S-Adenosyl-L-homocysteine + 5-Methoxy-2-methyl-3-(all-trans-polyprenyl)benzene-1,4-diol (R09737, EC 2.1.1.201). Catalysed by demethylmenaquinone methyltransferase / 2-methoxy-6-polyprenyl-1,4-benzoquinol methylase: ubiE (ACF2G4_15440).
(8) 5-Methoxy-2-methyl-3-(all-trans-polyprenyl)benzene-1,4-diol <=> 3-Demethylubiquinol. 5-Methoxy-2-methyl-3-(all-trans-polyprenyl)benzene-1,4-diol + Reduced acceptor + Oxygen <=> 3-Demethylubiquinol + Acceptor + H2O (R12067, EC 1.14.99.60). Catalysed by 3-demethoxyubiquinol 3-hydroxylase: ubiF (ACF2G4_01425).
(9) 3-Demethylubiquinol <=> Ubiquinol. S-Adenosyl-L-methionine + 3-Demethylubiquinol <=> S-Adenosyl-L-homocysteine + Ubiquinol (R12657, EC 2.1.1.64). Catalysed by 2-polyprenyl-6-hydroxyphenyl methylase / 3-demethylubiquinone-9 3-methyltransferase: ubiG.

## Reaction sequence 11 (genes listed for only part of it)
(1) L-Aspartate <=> 4-Phospho-L-aspartate. ATP + L-Aspartate <=> ADP + 4-Phospho-L-aspartate (R00480, EC 2.7.2.4). Catalysed by aspartate kinase: lysC (ACF2G4_15790); bifunctional aspartokinase / homoserine dehydrogenase 1: thrA (ACF2G4_17435).
(2) 4-Phospho-L-aspartate <=> L-Aspartate 4-semialdehyde. L-Aspartate 4-semialdehyde + Orthophosphate + NADP+ <=> 4-Phospho-L-aspartate + NADPH + H+ (R02291, EC 1.2.1.11). Catalysed by aspartate-semialdehyde dehydrogenase: asd (ACF2G4_12985).
(3) L-Aspartate 4-semialdehyde <=> (2S,4S)-4-Hydroxy-2,3,4,5-tetrahydrodipicolinate. L-Aspartate 4-semialdehyde + Pyruvate <=> (2S,4S)-4-Hydroxy-2,3,4,5-tetrahydrodipicolinate + H2O (R10147, EC 4.3.3.7). Catalysed by 4-hydroxy-tetrahydrodipicolinate synthase: ACF2G4_19365.
(4) (2S,4S)-4-Hydroxy-2,3,4,5-tetrahydrodipicolinate <=> 2,3,4,5-Tetrahydrodipicolinate. 2,3,4,5-Tetrahydrodipicolinate + NAD+ + H2O <=> (2S,4S)-4-Hydroxy-2,3,4,5-tetrahydrodipicolinate + NADH + H+ (R04198, EC 1.17.1.8). Catalysed by 4-hydroxy-tetrahydrodipicolinate reductase: dapB (ACF2G4_17520). Alternatively: 2,3,4,5-Tetrahydrodipicolinate + NADP+ + H2O <=> (2S,4S)-4-Hydroxy-2,3,4,5-tetrahydrodipicolinate + NADPH + H+ (R04199, EC 1.17.1.8). Catalysed by 4-hydroxy-tetrahydrodipicolinate reductase: dapB.
(5) 2,3,4,5-Tetrahydrodipicolinate <=> N-Succinyl-2-L-amino-6-oxoheptanedioate. Succinyl-CoA + 2,3,4,5-Tetrahydrodipicolinate + H2O <=> CoA + N-Succinyl-2-L-amino-6-oxoheptanedioate (R04365, EC 2.3.1.117). Catalysed by 2,3,4,5-tetrahydropyridine-2,6-dicarboxylate N-succinyltransferase: dapD (ACF2G4_18130).
(6) N-Succinyl-2-L-amino-6-oxoheptanedioate <=> N-Succinyl-LL-2,6-diaminoheptanedioate. Reaction R04475.
(7) N-Succinyl-LL-2,6-diaminoheptanedioate <=> LL-2,6-Diaminoheptanedioate. N-Succinyl-LL-2,6-diaminoheptanedioate + H2O <=> Succinate + LL-2,6-Diaminoheptanedioate (R02734, EC 3.5.1.18). Catalysed by succinyl-diaminopimelate desuccinylase: dapE (ACF2G4_09425).
(8) LL-2,6-Diaminoheptanedioate <=> meso-2,6-Diaminoheptanedioate (R02735, EC 5.1.1.7). Catalysed by diaminopimelate epimerase: dapF (ACF2G4_15315).
(9) meso-2,6-Diaminoheptanedioate <=> L-Lysine. meso-2,6-Diaminoheptanedioate <=> L-Lysine + CO2 (R00451, EC 4.1.1.20). Catalysed by diaminopimelate decarboxylase: lysA (ACF2G4_10670).

## Reaction sequence 12 (genes listed for only part of it)
(1) L-Aspartate <=> 4-Phospho-L-aspartate. Reaction R00480 (lysC, thrA), as in step 1 of reaction sequence 11.
(2) 4-Phospho-L-aspartate <=> L-Aspartate 4-semialdehyde. Reaction R02291 (asd), as in step 2 of reaction sequence 11.
(3) L-Aspartate 4-semialdehyde <=> L-Homoserine. L-Homoserine + NAD+ <=> L-Aspartate 4-semialdehyde + NADH + H+ (R01773, EC 1.1.1.3). Catalysed by bifunctional aspartokinase / homoserine dehydrogenase 1: thrA. Alternatively: L-Homoserine + NADP+ <=> L-Aspartate 4-semialdehyde + NADPH + H+ (R01775, EC 1.1.1.3). Catalysed by bifunctional aspartokinase / homoserine dehydrogenase 1: thrA.
(4) L-Homoserine <=> O-Succinyl-L-homoserine. Succinyl-CoA + L-Homoserine <=> CoA + O-Succinyl-L-homoserine (R01777, EC 2.3.1.46). Catalysed by homoserine O-succinyltransferase/O-acetyltransferase: metA (ACF2G4_15735).
(5) O-Succinyl-L-homoserine <=> L-Cystathionine. O-Succinyl-L-homoserine + L-Cysteine <=> L-Cystathionine + Succinate (R03260, EC 2.5.1.48). Catalysed by cystathionine gamma-synthase: metB (ACF2G4_13830).
(6) From the product of step 3: L-Homoserine <=> O-Phospho-L-homoserine. ATP + L-Homoserine <=> ADP + O-Phospho-L-homoserine (R01771, EC 2.7.1.39). Catalysed by homoserine kinase: thrB (ACF2G4_17440).
(7) O-Phospho-L-homoserine <=> L-Cystathionine. Reaction R13363.
(8) L-Cystathionine <=> L-Homocysteine. L-Cystathionine + H2O <=> L-Homocysteine + Ammonia + Pyruvate (R01286, EC 4.4.1.13). Catalysed by cysteine-S-conjugate beta-lyase: metC (ACF2G4_11450); cysteine-S-conjugate beta-lyase: ACF2G4_04715.
(9) L-Homocysteine <=> L-Methionine. 5-Methyltetrahydrofolate + L-Homocysteine <=> Tetrahydrofolate + L-Methionine (R00946, EC 2.1.1.13). Catalysed by 5-methyltetrahydrofolate--homocysteine methyltransferase: metH (ACF2G4_15760).

## Reaction sequence 13
(1) ADP <=> dADP. dADP + Thioredoxin disulfide + H2O <=> Thioredoxin + ADP (R02017, EC 1.17.4.1). Catalysed by ribonucleoside-diphosphate reductase alpha chain: nrdA (ACF2G4_08440), nrdE (ACF2G4_09995); ribonucleoside-diphosphate reductase beta chain: nrdB (ACF2G4_08445), nrdF (ACF2G4_10000).
(2) dADP <=> dATP. ATP + dADP <=> ADP + dATP (R01137, EC 2.7.4.6). Catalysed by nucleoside-diphosphate kinase: ndk (ACF2G4_09655).
(3) New starting compound: GDP <=> dGDP. dGDP + Thioredoxin disulfide + H2O <=> GDP + Thioredoxin (R02019, EC 1.17.4.1). Catalysed by ribonucleoside-diphosphate reductase alpha chain: nrdA, nrdE; ribonucleoside-diphosphate reductase beta chain: nrdB, nrdF.
(4) dGDP <=> dGTP. ATP + dGDP <=> ADP + dGTP (R01857, EC 2.7.4.6). Catalysed by nucleoside-diphosphate kinase: ndk.
(5) New starting compound: CDP <=> dCDP. dCDP + Thioredoxin disulfide + H2O <=> Thioredoxin + CDP (R02024, EC 1.17.4.1). Catalysed by ribonucleoside-diphosphate reductase alpha chain: nrdA, nrdE; ribonucleoside-diphosphate reductase beta chain: nrdB, nrdF.
(6) dCDP <=> dCTP. ATP + dCDP <=> ADP + dCTP (R02326, EC 2.7.4.6). Catalysed by nucleoside-diphosphate kinase: ndk.
(7) New starting compound: UDP <=> dUDP. dUDP + Thioredoxin disulfide + H2O <=> Thioredoxin + UDP (R02018, EC 1.17.4.1). Catalysed by ribonucleoside-diphosphate reductase alpha chain: nrdA, nrdE; ribonucleoside-diphosphate reductase beta chain: nrdB, nrdF.
(8) dUDP <=> dUTP. ATP + dUDP <=> ADP + dUTP (R02331, EC 2.7.4.6). Catalysed by nucleoside-diphosphate kinase: ndk.

## Reaction sequence 14
(1) Oxaloacetate <=> Phosphoenolpyruvate. ATP + Oxaloacetate <=> ADP + Phosphoenolpyruvate + CO2 (R00341, EC 4.1.1.49). Catalysed by phosphoenolpyruvate carboxykinase (ATP): pckA (ACF2G4_12880), pckA (ACF2G4_23055).
(2) Phosphoenolpyruvate <=> 2-Phospho-D-glycerate. Reaction R00658 (eno), as in step 9 of reaction sequence 9.
(3) 2-Phospho-D-glycerate <=> 3-Phospho-D-glycerate. Reaction R01518 (gpmA, gpmB), as in step 8 of reaction sequence 9.
(4) 3-Phospho-D-glycerate <=> 3-Phospho-D-glyceroyl phosphate. Reaction R01512 (pgk), as in step 7 of reaction sequence 9.
(5) 3-Phospho-D-glyceroyl phosphate <=> D-Glyceraldehyde 3-phosphate. Reaction R01061 (gapA), as in step 6 of reaction sequence 9.
(6) D-Glyceraldehyde 3-phosphate <=> Glycerone phosphate. Reaction R01015 (ACF2G4_10760), as in step 5 of reaction sequence 9.
(7) Glycerone phosphate + D-Glyceraldehyde 3-phosphate <=> D-Fructose 1,6-bisphosphate. Reaction R01068 (fbaB), as in step 4 of reaction sequence 9.
(8) D-Fructose 1,6-bisphosphate <=> D-Fructose 6-phosphate. D-Fructose 1,6-bisphosphate + H2O <=> D-Fructose 6-phosphate + Orthophosphate (R00762, EC 3.1.3.11). Catalysed by fructose-1,6-bisphosphatase II: glpX (ACF2G4_13890); fructose-1,6-bisphosphatase I: fbp (ACF2G4_11935).

## Reaction sequence 15 (genes listed for only part of it)
(1) D-Glyceraldehyde 3-phosphate + Pyruvate <=> 1-Deoxy-D-xylulose 5-phosphate. Pyruvate + D-Glyceraldehyde 3-phosphate <=> 1-Deoxy-D-xylulose 5-phosphate + CO2 (R05636, EC 2.2.1.7). Catalysed by 1-deoxy-D-xylulose-5-phosphate synthase: dxs (ACF2G4_00520).
(2) 1-Deoxy-D-xylulose 5-phosphate <=> 2-C-Methyl-D-erythritol 4-phosphate. 2-C-Methyl-D-erythritol 4-phosphate + NADP+ <=> 1-Deoxy-D-xylulose 5-phosphate + NADPH + H+ (R05688, EC 1.1.1.267). Catalysed by 1-deoxy-D-xylulose-5-phosphate reductoisomerase: ispC (ACF2G4_18165).
(3) 2-C-Methyl-D-erythritol 4-phosphate <=> 4-(Cytidine 5'-diphospho)-2-C-methyl-D-erythritol. Reaction R05633.
(4) 4-(Cytidine 5'-diphospho)-2-C-methyl-D-erythritol <=> 2-Phospho-4-(cytidine 5'-diphospho)-2-C-methyl-D-erythritol. 4-(Cytidine 5'-diphospho)-2-C-methyl-D-erythritol + ATP <=> 2-Phospho-4-(cytidine 5'-diphospho)-2-C-methyl-D-erythritol + ADP (R05634, EC 2.7.1.148). Catalysed by 4-diphosphocytidyl-2-C-methyl-D-erythritol kinase: ispE (ACF2G4_03850).
(5) 2-Phospho-4-(cytidine 5'-diphospho)-2-C-methyl-D-erythritol <=> 2-C-Methyl-D-erythritol 2,4-cyclodiphosphate. 2-Phospho-4-(cytidine 5'-diphospho)-2-C-methyl-D-erythritol <=> 2-C-Methyl-D-erythritol 2,4-cyclodiphosphate + CMP (R05637, EC 4.6.1.12). Catalysed by 2-C-methyl-D-erythritol 2,4-cyclodiphosphate synthase: ispF (ACF2G4_10310).
(6) 2-C-Methyl-D-erythritol 2,4-cyclodiphosphate <=> 1-Hydroxy-2-methyl-2-butenyl 4-diphosphate. 2-C-Methyl-D-erythritol 2,4-cyclodiphosphate + 2 Reduced ferredoxin <=> 1-Hydroxy-2-methyl-2-butenyl 4-diphosphate + H2O + 2 Oxidized ferredoxin (R08689, EC 1.17.7.1). Catalysed by (E)-4-hydroxy-3-methylbut-2-enyl-diphosphate synthase: ispG (ACF2G4_09635). Alternatively: 1-Hydroxy-2-methyl-2-butenyl 4-diphosphate + H2O + Oxidized flavodoxin <=> 2-C-Methyl-D-erythritol 2,4-cyclodiphosphate + Reduced flavodoxin (R10859, EC 1.17.7.3). Catalysed by (E)-4-hydroxy-3-methylbut-2-enyl-diphosphate synthase: ispG.
(7) 1-Hydroxy-2-methyl-2-butenyl 4-diphosphate <=> Isopentenyl diphosphate. 1-Hydroxy-2-methyl-2-butenyl 4-diphosphate + 2 Reduced ferredoxin + 2 H+ <=> Isopentenyl diphosphate + 2 Oxidized ferredoxin + H2O (R05884, EC 1.17.7.4). Catalysed by 4-hydroxy-3-methylbut-2-en-1-yl diphosphate reductase: ispH (ACF2G4_17515).
(8) Isopentenyl diphosphate <=> Dimethylallyl diphosphate (R01123, EC 5.3.3.2). Catalysed by isopentenyl-diphosphate Delta-isomerase: idi (ACF2G4_02020).

## Reaction sequence 16 (genes listed for only part of it)
(1) Malonyl-[acyl-carrier protein] <=> Malonyl-[acp] methyl ester. S-Adenosyl-L-methionine + Malonyl-[acyl-carrier protein] <=> S-Adenosyl-L-homocysteine + Malonyl-[acp] methyl ester (R09543, EC 2.1.1.197). Catalysed by malonyl-CoA O-methyltransferase: bioC (ACF2G4_01840).
(2) Malonyl-[acp] methyl ester <=> 3-Ketoglutaryl-[acp] methyl ester. Reaction R10115.
(3) 3-Ketoglutaryl-[acp] methyl ester <=> 3-Hydroxyglutaryl-[acp] methyl ester. 3-Ketoglutaryl-[acp] methyl ester + NADPH + H+ <=> 3-Hydroxyglutaryl-[acp] methyl ester + NADP+ (R10116, EC 1.1.1.100). Catalysed by 3-oxoacyl-[acyl-carrier protein] reductase: ACF2G4_03075.
(4) 3-Hydroxyglutaryl-[acp] methyl ester <=> Enoylglutaryl-[acp] methyl ester. 3-Hydroxyglutaryl-[acp] methyl ester <=> Enoylglutaryl-[acp] methyl ester + H2O (R10117, EC 4.2.1.59). Catalysed by 3-hydroxyacyl-[acyl-carrier-protein] dehydratase: fabZ.
(5) Enoylglutaryl-[acp] methyl ester <=> Glutaryl-[acp] methyl ester. Enoylglutaryl-[acp] methyl ester + NADPH + H+ <=> Glutaryl-[acp] methyl ester + NADP+ (R10118, EC 1.3.1.10). Catalysed by enoyl-[acyl-carrier protein] reductase I: fabI.
(6) Glutaryl-[acp] methyl ester <=> 3-Ketopimeloyl-[acp] methyl ester. Reaction R10119.
(7) 3-Ketopimeloyl-[acp] methyl ester <=> 3-Hydroxypimeloyl-[acp] methyl ester. 3-Ketopimeloyl-[acp] methyl ester + NADPH + H+ <=> 3-Hydroxypimeloyl-[acp] methyl ester + NADP+ (R10120, EC 1.1.1.100). Catalysed by 3-oxoacyl-[acyl-carrier protein] reductase: ACF2G4_03075.
(8) 3-Hydroxypimeloyl-[acp] methyl ester <=> Enoylpimeloyl-[acp] methyl ester. 3-Hydroxypimeloyl-[acp] methyl ester <=> Enoylpimeloyl-[acp] methyl ester + H2O (R10121, EC 4.2.1.59). Catalysed by 3-hydroxyacyl-[acyl-carrier-protein] dehydratase: fabZ.
(9) Enoylpimeloyl-[acp] methyl ester <=> Pimeloyl-[acyl-carrier protein] methyl ester. Enoylpimeloyl-[acp] methyl ester + NADPH + H+ <=> Pimeloyl-[acyl-carrier protein] methyl ester + NADP+ (R10122, EC 1.3.1.10). Catalysed by enoyl-[acyl-carrier protein] reductase I: fabI.
(10) Pimeloyl-[acyl-carrier protein] methyl ester <=> Pimeloyl-[acyl-carrier protein]. Pimeloyl-[acyl-carrier protein] methyl ester + H2O <=> Pimeloyl-[acyl-carrier protein] + Methanol (R09725, EC 3.1.1.85). Catalysed by pimeloyl-[acyl-carrier protein] methyl ester esterase: bioH (ACF2G4_12920).

## Reaction sequence 17
(1) L-Glutamyl-tRNA(Glu) <=> (S)-4-Amino-5-oxopentanoate. Reaction R04109 (hemA), as in step 2 of reaction sequence 6.
(2) (S)-4-Amino-5-oxopentanoate <=> 5-Aminolevulinate. Reaction R02272 (hemL), as in step 3 of reaction sequence 6.
(3) 5-Aminolevulinate <=> Porphobilinogen. Reaction R00036 (hemB), as in step 4 of reaction sequence 6.
(4) Porphobilinogen <=> Hydroxymethylbilane. Reaction R00084 (hemC), as in step 5 of reaction sequence 6.
(5) Hydroxymethylbilane <=> Uroporphyrinogen III. Reaction R03165 (hemD), as in step 6 of reaction sequence 6.
(6) Uroporphyrinogen III <=> Precorrin 2. 2 S-Adenosyl-L-methionine + Uroporphyrinogen III <=> 2 S-Adenosyl-L-homocysteine + Precorrin 2 (R03194, EC 2.1.1.107). Catalysed by uroporphyrin-III C-methyltransferase / precorrin-2 dehydrogenase / sirohydrochlorin ferrochelatase: cysG (ACF2G4_10345), cysG (ACF2G4_12785); uroporphyrin-III C-methyltransferase: cobA (ACF2G4_03975); uroporphyrin-III C-methyltransferase: hemX (ACF2G4_15290).
(7) Precorrin 2 <=> Sirohydrochlorin. Precorrin 2 + NAD+ <=> Sirohydrochlorin + NADH + H+ (R03947, EC 1.3.1.76). Catalysed by uroporphyrin-III C-methyltransferase / precorrin-2 dehydrogenase / sirohydrochlorin ferrochelatase: cysG.
(8) Sirohydrochlorin <=> Siroheme. Siroheme + 2 H+ <=> Fe2+ + Sirohydrochlorin (R02864, EC 4.99.1.4). Catalysed by uroporphyrin-III C-methyltransferase / precorrin-2 dehydrogenase / sirohydrochlorin ferrochelatase: cysG.

## Reaction sequence 18
(1) GTP <=> Formamidopyrimidine nucleoside triphosphate. Reaction R00428 (folE), as in step 1 of reaction sequence 3.
(2) Formamidopyrimidine nucleoside triphosphate <=> 2,5-Diaminopyrimidine nucleoside triphosphate. Reaction R05046 (folE), as in step 2 of reaction sequence 3.
(3) 2,5-Diaminopyrimidine nucleoside triphosphate <=> 2,5-Diamino-6-(5'-triphosphoryl-3',4'-trihydroxy-2'-oxopentyl)-amino-4-oxopyrimidine. Reaction R05048 (folE), as in step 3 of reaction sequence 3.
(4) 2,5-Diamino-6-(5'-triphosphoryl-3',4'-trihydroxy-2'-oxopentyl)-amino-4-oxopyrimidine <=> 7,8-Dihydroneopterin 3'-triphosphate. Reaction R04639 (folE), as in step 4 of reaction sequence 3.
(5) 7,8-Dihydroneopterin 3'-triphosphate <=> 6-Carboxy-5,6,7,8-tetrahydropterin. 7,8-Dihydroneopterin 3'-triphosphate + H2O <=> 6-Carboxy-5,6,7,8-tetrahydropterin + Acetaldehyde + Triphosphate (R09959, EC 4.1.2.50). Catalysed by 6-pyruvoyltetrahydropterin/6-carboxytetrahydropterin synthase: queD (ACF2G4_10375).
(6) 6-Carboxy-5,6,7,8-tetrahydropterin <=> 7-Carboxy-7-carbaguanine. 6-Carboxy-5,6,7,8-tetrahydropterin <=> 7-Carboxy-7-carbaguanine + Ammonia (R10002, EC 4.3.99.3). Catalysed by 7-carboxy-7-deazaguanine synthase: queE (ACF2G4_10385).
(7) 7-Carboxy-7-carbaguanine <=> 7-Cyano-7-carbaguanine. 2 ATP + Ammonia + 7-Carboxy-7-carbaguanine <=> 2 AMP + 2 Diphosphate + 7-Cyano-7-carbaguanine (R09978, EC 6.3.4.20). Catalysed by 7-cyano-7-deazaguanine synthase: queC (ACF2G4_00640).
(8) 7-Cyano-7-carbaguanine <=> 7-Aminomethyl-7-carbaguanine. 7-Aminomethyl-7-carbaguanine + 2 NADP+ <=> 7-Cyano-7-carbaguanine + 2 NADPH + 2 H+ (R07605, EC 1.7.1.13). Catalysed by 7-cyano-7-deazaguanine reductase: queF (ACF2G4_10480).

## Reaction sequence 19
(1) Phosphoenolpyruvate + D-Erythrose 4-phosphate <=> 2-Dehydro-3-deoxy-D-arabino-heptonate 7-phosphate. Phosphoenolpyruvate + D-Erythrose 4-phosphate + H2O <=> 2-Dehydro-3-deoxy-D-arabino-heptonate 7-phosphate + Orthophosphate (R01826, EC 2.5.1.54). Catalysed by 3-deoxy-7-phosphoheptulonate synthase: aroG (ACF2G4_01755), ACF2G4_04215.
(2) 2-Dehydro-3-deoxy-D-arabino-heptonate 7-phosphate <=> 3-Dehydroquinate. 2-Dehydro-3-deoxy-D-arabino-heptonate 7-phosphate <=> 3-Dehydroquinate + Orthophosphate (R03083, EC 4.2.3.4). Catalysed by 3-dehydroquinate synthase: aroB (ACF2G4_12815).
(3) 3-Dehydroquinate <=> 3-Dehydroshikimate. 3-Dehydroquinate <=> 3-Dehydroshikimate + H2O (R03084, EC 4.2.1.10). Catalysed by 3-dehydroquinate dehydratase I: aroD (ACF2G4_05790); 3-dehydroquinate dehydratase II: aroQ (ACF2G4_12280).
(4) 3-Dehydroshikimate <=> Shikimate. Shikimate + NADP+ <=> 3-Dehydroshikimate + NADPH + H+ (R02413, EC 1.1.1.25). Catalysed by shikimate dehydrogenase: aroE (ACF2G4_12385).
(5) Shikimate <=> Shikimate 3-phosphate. ATP + Shikimate <=> ADP + Shikimate 3-phosphate (R02412, EC 2.7.1.71). Catalysed by shikimate kinase: aroL (ACF2G4_00310), aroK (ACF2G4_12820).
(6) Shikimate 3-phosphate <=> 5-O-(1-Carboxyvinyl)-3-phosphoshikimate. Phosphoenolpyruvate + Shikimate 3-phosphate <=> Orthophosphate + 5-O-(1-Carboxyvinyl)-3-phosphoshikimate (R03460, EC 2.5.1.19). Catalysed by 3-phosphoshikimate 1-carboxyvinyltransferase: aroA (ACF2G4_02505).
(7) 5-O-(1-Carboxyvinyl)-3-phosphoshikimate <=> Chorismate. 5-O-(1-Carboxyvinyl)-3-phosphoshikimate <=> Chorismate + Orthophosphate (R01714, EC 4.2.3.5). Catalysed by chorismate synthase: aroC (ACF2G4_08765).

## Reaction sequence 20 (genes listed for only part of it)
(1) L-Methionine <=> S-Adenosyl-L-methionine. Orthophosphate + Diphosphate + S-Adenosyl-L-methionine <=> ATP + L-Methionine + H2O (R00177, EC 2.5.1.6). Catalysed by S-adenosylmethionine synthetase: metK (ACF2G4_10930).
(2) S-Adenosyl-L-methionine <=> S-Adenosylmethioninamine. S-Adenosyl-L-methionine + H+ <=> S-Adenosylmethioninamine + CO2 (R00178, EC 4.1.1.50). Catalysed by S-adenosylmethionine decarboxylase: speD (ACF2G4_17965).
(3) S-Adenosylmethioninamine <=> 5'-Methylthioadenosine. S-Adenosylmethioninamine + Putrescine <=> 5'-Methylthioadenosine + Spermidine (R01920, EC 2.5.1.16). Catalysed by spermidine synthase: speE (ACF2G4_17970).
(4) 5'-Methylthioadenosine <=> 5-Methylthio-D-ribose. 5'-Methylthioadenosine + H2O <=> Adenine + 5-Methylthio-D-ribose (R01401, EC 3.2.2.9). Catalysed by adenosylhomocysteine nucleosidase: mtnN (ACF2G4_18105).
(5) 5-Methylthio-D-ribose <=> S-Methyl-5-thio-D-ribose 1-phosphate. ATP + 5-Methylthio-D-ribose <=> ADP + S-Methyl-5-thio-D-ribose 1-phosphate (R04143, EC 2.7.1.100). Catalysed by 5-methylthioribose kinase: mtnK (ACF2G4_00025).
(6) S-Methyl-5-thio-D-ribose 1-phosphate <=> S-Methyl-5-thio-D-ribulose 1-phosphate (R04420, EC 5.3.1.23). Catalysed by methylthioribose-1-phosphate isomerase: mtnA (ACF2G4_00020).
(7) S-Methyl-5-thio-D-ribulose 1-phosphate <=> 2,3-Diketo-5-methylthiopentyl-1-phosphate. Reaction R07392.
(8) 2,3-Diketo-5-methylthiopentyl-1-phosphate <=> 2-Hydroxy-3-keto-5-methylthiopentenyl-1-phosphate. Reaction R07393.
(9) 2-Hydroxy-3-keto-5-methylthiopentenyl-1-phosphate <=> 1,2-Dihydroxy-5-(methylthio)pent-1-en-3-one. Reaction R07394.

The pathway described above: Metabolic pathways - Pantoea phytostimulans
KEGG pathway pphi01100
